# Integrated stress response (ISR) signaling pathway - Bacillus anthracis A16
KEGG pathway bant04156
Organism: Bacillus anthracis A16 (Prokaryotes > Bacteria > Bacilli > Bacillus)
Derived from the reference map by orthology, which does not show that the pathway is active here.
Only part of this genome's gene assignments is listed here.
Class: Cellular Processes > Cell growth and death

[Genes]
* A16_45350: molecular chaperone DnaK [K04043]
* A16_02990: chaperonin GroEL [K04077; EC 5.6.1.7]
